# Metabolic pathways - Paenibacillus sp. FSL R7-0331 (part 5 of 7)
KEGG pathway paee01100
Organism: Paenibacillus sp. FSL R7-0331 (Prokaryotes > Bacteria > Bacilli > Paenibacillus)
The steps and any description are KEGG's general ones. This genome's genes are matched to them by orthology.

## Further reactions
L-Tyrosine <=> Tyramine. L-Tyrosine <=> Tyramine + CO2 (R00736, EC 4.1.1.25). Catalysed by tyrosine decarboxylase / aspartate 1-decarboxylase: R70331_07125.
Ammonia <=> L-Glutamine. ATP + L-Glutamate + Ammonia <=> ADP + Orthophosphate + L-Glutamine (R00253, EC 6.3.1.2). Catalysed by glutamine synthetase: R70331_09420, R70331_17285.
(2R)-O-Phospho-3-sulfolactate <=> (2R)-3-Sulfolactate. (2R)-O-Phospho-3-sulfolactate + H2O <=> (2R)-3-Sulfolactate + Orthophosphate (R05789, EC 3.1.3.71). Catalysed by 2-phosphosulfolactate phosphatase: R70331_23155.
(2R)-3-Sulfolactate <=> 3-Sulfopyruvate. (2R)-3-Sulfolactate + NAD+ <=> 3-Sulfopyruvate + NADH + H+ (R07136, EC 1.1.1.37). Catalysed by malate dehydrogenase: R70331_10265.
3-Oxopropanoate <=> Acetyl-CoA. 3-Oxopropanoate + CoA + NAD+ <=> Acetyl-CoA + CO2 + NADH + H+ (R00705, EC 1.2.1.18, 1.2.1.27). Catalysed by malonate-semialdehyde dehydrogenase (acetylating) / methylmalonate-semialdehyde dehydrogenase: R70331_01100, R70331_29915.
3-Oxopropanoate <=> Acetyl-CoA. 3-Oxopropanoate + CoA + NADP+ <=> Acetyl-CoA + CO2 + NADPH + H+ (R00706, EC 1.2.1.18). Catalysed by malonate-semialdehyde dehydrogenase (acetylating) / methylmalonate-semialdehyde dehydrogenase: R70331_01100, R70331_29915.
O-Phospho-L-homoserine <=> L-Threonine. O-Phospho-L-homoserine + H2O <=> L-Threonine + Orthophosphate (R01466, EC 4.2.3.1). Catalysed by threonine synthase: R70331_03935.
Reduced FMN <=> FMN. Reduced FMN + NAD+ <=> FMN + NADH + H+ (R05705, EC 1.5.1.39). Catalysed by FMN reductase [NAD(P)H]: R70331_26140.
L-Xylulose 5-phosphate <=> L-Ribulose 5-phosphate. L-Ribulose 5-phosphate <=> L-Xylulose 5-phosphate (R03244, EC 5.1.3.22). Catalysed by L-ribulose-5-phosphate 3-epimerase: R70331_21925.
L-Ribulose 5-phosphate <=> D-Xylulose 5-phosphate (R05850, EC 5.1.3.4). Catalysed by L-ribulose-5-phosphate 4-epimerase: araD (R70331_30855).
3-Aminopropanal <=> beta-Alanine. 3-Aminopropanal + NAD+ + H2O <=> beta-Alanine + NADH + H+ (R00904, EC 1.2.1.3). Catalysed by aldehyde dehydrogenase (NAD+): R70331_26860.
Decaprenol phosphate + UDP-N-acetyl-D-glucosamine <=> GlcNAc-pyrophosphoryldecaprenol. UDP-N-acetyl-D-glucosamine + Decaprenol phosphate <=> UMP + GlcNAc-pyrophosphoryldecaprenol (R12075, EC 2.7.8.35). Catalysed by UDP-GlcNAc:undecaprenyl-phosphate/decaprenyl-phosphate GlcNAc-1-phosphate transferase: R70331_29255.
1D-myo-Inositol 3-phosphate <=> myo-Inositol. 1D-myo-Inositol 3-phosphate + H2O <=> myo-Inositol + Orthophosphate (R01187, EC 3.1.3.25). Catalysed by myo-inositol-1(or 4)-monophosphatase: R70331_02730, R70331_22895.
N4-Acetylaminobutanal <=> 4-Acetamidobutanoate. N4-Acetylaminobutanal + NAD+ + H2O <=> 4-Acetamidobutanoate + NADH + H+ (R05050, EC 1.2.1.3). Catalysed by aldehyde dehydrogenase (NAD+): R70331_26860.
1-Acyl-sn-glycerol 3-phosphate <=> Phosphatidate. Phosphatidate + CoA <=> 1-Acyl-sn-glycerol 3-phosphate + Acyl-CoA (R02241, EC 2.3.1.51). Catalysed by 1-acyl-sn-glycerol-3-phosphate acyltransferase: R70331_20500.
2,5-Dioxopentanoate <=> 2-Oxoglutarate. 2,5-Dioxopentanoate + NADP+ + H2O <=> 2-Oxoglutarate + NADPH + H+ (R00264, EC 1.2.1.3). Catalysed by aldehyde dehydrogenase (NAD+): R70331_26860.
(S)-1-Pyrroline-5-carboxylate <=> L-Proline. L-Proline + NAD+ <=> (S)-1-Pyrroline-5-carboxylate + NADH + H+ (R01248, EC 1.5.1.2). Catalysed by pyrroline-5-carboxylate reductase: R70331_19255, R70331_20155.
alpha-D-Glucose 6-phosphate <=> D-Glucose 1-phosphate. D-Glucose 1-phosphate <=> alpha-D-Glucose 6-phosphate (R00959, EC 5.4.2.2). Catalysed by phosphoglucomutase: R70331_29275.
Pectin <=> Pectate. Pectin + n H2O <=> n Methanol + Pectate (R02362, EC 3.1.1.11). Catalysed by pectinesterase: R70331_09570, R70331_18790, R70331_21890.
Dihydrolipoylprotein <=> Enzyme N6-(dihydrolipoyl)lysine. Dihydrolipoylprotein + Lipoyl-carrier protein E2 <=> Glycine cleavage system H + Enzyme N6-(dihydrolipoyl)lysine (R12432, EC 2.3.1.204). Catalysed by lipoyl-[GcvH]:protein N-lipoyltransferase: R70331_02435.
L-Arogenate <=> L-Phenylalanine. L-Arogenate <=> L-Phenylalanine + H2O + CO2 (R00691, EC 4.2.1.51). Catalysed by prephenate dehydratase: R70331_24560.
Nitrate <=> Nitrite. Nitrate + Hydroquinone <=> Nitrite + Quinone + H2O (R09497, EC 1.7.5.1). Catalysed by nitrate reductase / nitrite oxidoreductase, alpha subunit: narZ; nitrate reductase / nitrite oxidoreductase, beta subunit: narH; nitrate reductase gamma subunit: R70331_15470.
UDP-N-acetyl-alpha-D-glucosamine <=> UDP-N-acetyl-D-mannosamine (R00420, EC 5.1.3.14). Catalysed by UDP-N-acetylglucosamine 2-epimerase (non-hydrolysing): R70331_25895, R70331_29380.
UDP-alpha-D-galactose <=> UDP-alpha-D-galactofuranose (R00505, EC 5.4.99.9). Catalysed by UDP-galactopyranose mutase: R70331_07845.
Hexadecanoic acid <=> Palmitoyl-CoA. ATP + Hexadecanoic acid + CoA <=> AMP + Palmitoyl-CoA + Diphosphate (R01280, EC 6.2.1.3). Catalysed by long-chain-fatty-acid---CoA ligase: R70331_11905.
D-Ribose 5-phosphate <=> 5-Phospho-alpha-D-ribose 1-diphosphate. ATP + D-Ribose 5-phosphate <=> AMP + 5-Phospho-alpha-D-ribose 1-diphosphate (R01049, EC 2.7.6.1). Catalysed by ribose-phosphate pyrophosphokinase: R70331_00195, R70331_00805.
D-Ribose 5-phosphate + D-Glyceraldehyde 3-phosphate + L-Glutamine <=> Pyridoxal phosphate. D-Ribose 5-phosphate + D-Glyceraldehyde 3-phosphate + L-Glutamine <=> Pyridoxal phosphate + L-Glutamate + 3 H2O + Orthophosphate (R10089, EC 4.3.3.6). Catalysed by pyridoxal 5'-phosphate synthase pdxS subunit: R70331_00420; pyridoxal 5'-phosphate synthase pdxT subunit: R70331_00425.
2-Oxoadipate <=> Glutaryl-CoA. 2-Oxoadipate + CoA + NAD+ <=> Glutaryl-CoA + CO2 + NADH + H+ (R01933, EC 1.2.1.-). Catalysed by dihydrolipoyl dehydrogenase: R70331_17065, R70331_21175; 2-oxoglutarate dehydrogenase E2 component (dihydrolipoamide succinyltransferase): R70331_01670.
Presqualene diphosphate <=> 4,4'-Diapophytoene. Presqualene diphosphate <=> 4,4'-Diapophytoene + Diphosphate (R09793, EC 2.5.1.96). Catalysed by 4,4'-diapophytoene synthase: R70331_29475.
4,4'-Diapophytoene <=> 4,4'-Diaponeurosporene. 4,4'-Diapophytoene + 3 FAD <=> 4,4'-Diaponeurosporene + 3 FADH2 (R07653, EC 1.3.8.2). Catalysed by 4,4'-diapophytoene desaturase: R70331_29485.
Malonyl-[acyl-carrier protein] + Hexadecanoyl-[acp] <=> 3-Oxostearoyl-[acp]. Hexadecanoyl-[acp] + Malonyl-[acyl-carrier protein] <=> 3-Oxostearoyl-[acp] + Acyl-carrier protein + CO2 (R07762, EC 2.3.1.179). Catalysed by 3-oxoacyl-[acyl-carrier-protein] synthase II: R70331_13610, R70331_14375, R70331_17595.
3-Oxostearoyl-[acp] <=> (3R)-3-Hydroxyoctadecanoyl-[acyl-carrier protein]. 3-Oxostearoyl-[acp] + NADPH + H+ <=> (3R)-3-Hydroxyoctadecanoyl-[acyl-carrier protein] + NADP+ (R07763, EC 1.1.1.100). Catalysed by 3-oxoacyl-[acyl-carrier protein] reductase: R70331_14365, R70331_18165, R70331_24460, R70331_29545, R70331_30280.
(3R)-3-Hydroxyoctadecanoyl-[acyl-carrier protein] <=> (2E)-Octadecenoyl-[acp]. (3R)-3-Hydroxyoctadecanoyl-[acyl-carrier protein] <=> (2E)-Octadecenoyl-[acp] + H2O (R07764, EC 2.3.1.-, 4.2.1.-). Catalysed by 3-hydroxyacyl-[acyl-carrier-protein] dehydratase: R70331_29280.
Octanoic acid <=> [Lipoyl-carrier protein E2]-N6-octanoyl-L-lysine. ATP + Octanoic acid + Lipoyl-carrier protein E2 <=> [Lipoyl-carrier protein E2]-N6-octanoyl-L-lysine + AMP + Diphosphate (R12429, EC 6.3.1.20). Catalysed by lipoate---protein ligase: R70331_06065.
CoA <=> Acyl-carrier protein. CoA + Apo-[acyl-carrier protein] <=> Adenosine 3',5'-bisphosphate + Acyl-carrier protein (R01625, EC 2.7.8.7, 2.7.8.-). Catalysed by holo-[acyl-carrier protein] synthase: R70331_02630; 4'-phosphopantetheinyl transferase: R70331_07420.
Acetoacetyl-CoA <=> (S)-3-Hydroxybutanoyl-CoA. (S)-3-Hydroxybutanoyl-CoA + NADP+ <=> Acetoacetyl-CoA + NADPH + H+ (R01976, EC 1.1.1.157). Catalysed by 3-hydroxybutyryl-CoA dehydrogenase: R70331_20180.
Crotonoyl-CoA <=> Butanoyl-CoA. Butanoyl-CoA + NAD+ <=> Crotonoyl-CoA + NADH + H+ (R01171, EC 1.3.1.44). Catalysed by enoyl-[acyl-carrier protein] reductase / trans-2-enoyl-CoA reductase (NAD+): R70331_13595, R70331_24340.
Propanoyl-CoA <=> Propanoyl phosphate. Propanoyl-CoA + Orthophosphate <=> Propanoyl phosphate + CoA (R00921, EC 2.3.1.8). Catalysed by putative phosphotransacetylase: R70331_18090.
Propanoyl-CoA <=> Enzyme N6-(S-propyldihydrolipoyl)lysine. Propanoyl-CoA + Enzyme N6-(dihydrolipoyl)lysine <=> CoA + Enzyme N6-(S-propyldihydrolipoyl)lysine (R10998, EC 2.3.1.168). Catalysed by 2-oxoisovalerate dehydrogenase E2 component (dihydrolipoyl transacylase): R70331_21160.
Fumarate <=> L-Aspartate. L-Aspartate <=> Fumarate + Ammonia (R00490, EC 4.3.1.1). Catalysed by aspartate ammonia-lyase: R70331_15255.
L-Glutamate <=> L-Glutamine. L-Glutamine + H2O <=> L-Glutamate + Ammonia (R00256, EC 3.5.1.2, 6.3.5.5). Catalysed by carbamoyl-phosphate synthase large subunit: R70331_23280; phosphoribosylformylglycinamidine synthase subunit PurQ / glutaminase: R70331_02965.
2-Oxoglutaramate <=> 2-Oxoglutarate. 2-Oxoglutaramate + H2O <=> 2-Oxoglutarate + Ammonia (R00269, EC 3.5.1.3). Catalysed by omega-amidase: R70331_02440.
L-Glutamate <=> D-Glutamate (R00260, EC 5.1.1.3). Catalysed by glutamate racemase: R70331_11070, R70331_16395.
2-Oxoglutarate <=> L-Glutamate. 2 L-Glutamate + NADP+ <=> L-Glutamine + 2-Oxoglutarate + NADPH + H+ (R00114, EC 1.4.1.13). Catalysed by glutamate synthase (NADPH) large chain: R70331_04810; glutamate synthase (NADPH) small chain: R70331_01490, R70331_17045.
Glycolaldehyde <=> Glycolate. Glycolaldehyde + NAD+ + H2O <=> Glycolate + NADH + H+ (R01333, EC 1.2.1.21). Catalysed by lactaldehyde dehydrogenase / glycolaldehyde dehydrogenase: R70331_15710.
Pyridoxine <=> Pyridoxine phosphate. ATP + Pyridoxine <=> ADP + Pyridoxine phosphate (R01909, EC 2.7.1.35). Catalysed by pyridoxine kinase: R70331_12165.
Ammonia <=> Hydroxylamine. Ammonia + NAD+ + H2O <=> Hydroxylamine + NADH + H+ (R00143, EC 1.7.99.1). Catalysed by hydroxylamine reductase: R70331_30095.
Acetate <=> Acetyl adenylate. ATP + Acetate <=> Diphosphate + Acetyl adenylate (R00316, EC 6.2.1.1). Catalysed by acetyl-CoA synthetase: R70331_03650, R70331_12905.
Acetyl adenylate <=> Acetyl-CoA. Acetyl adenylate + CoA <=> AMP + Acetyl-CoA (R00236, EC 6.2.1.1). Catalysed by acetyl-CoA synthetase: R70331_03650, R70331_12905.
Acetaldehyde <=> Acetate. Acetaldehyde + NAD+ + H2O <=> Acetate + NADH + H+ (R00710, EC 1.2.1.3). Catalysed by aldehyde dehydrogenase (NAD+): R70331_26860.
alpha-D-Ribose 1,2-cyclic phosphate 5-phosphate <=> D-Ribose 1,5-bisphosphate. alpha-D-Ribose 1,2-cyclic phosphate 5-phosphate + H2O <=> D-Ribose 1,5-bisphosphate (R10205, EC 3.1.4.55). Catalysed by phosphoribosyl 1,2-cyclic phosphate phosphodiesterase: R70331_06035.
Methylglyoxal <=> Pyruvate. Methylglyoxal + NAD+ + H2O <=> Pyruvate + NADH + H+ (R00203, EC 1.2.1.22). Catalysed by lactaldehyde dehydrogenase / glycolaldehyde dehydrogenase: R70331_15710.
Pyruvate <=> Acetyl-CoA. Acetyl-CoA + Formate <=> CoA + Pyruvate (R00212, EC 2.3.1.54). Catalysed by formate C-acetyltransferase: R70331_21570.
Pyruvate <=> (S)-Lactate. (S)-Lactate + NAD+ <=> Pyruvate + NADH + H+ (R00703, EC 1.1.1.27). Catalysed by L-lactate dehydrogenase: ldh (R70331_01850), R70331_16750.
Pyruvate <=> L-Cysteine. L-Cysteine + H2O <=> Hydrogen sulfide + Pyruvate + Ammonia (R00782, EC 4.4.1.13). Catalysed by cysteine-S-conjugate beta-lyase: R70331_10860.
L-Cystine <=> Thiocysteine. L-Cystine + H2O <=> Pyruvate + Ammonia + Thiocysteine (R02408, EC 4.4.1.13). Catalysed by cysteine-S-conjugate beta-lyase: R70331_10860.
D-Alanine <=> D-Alanyl-D-alanine. ATP + 2 D-Alanine <=> ADP + Orthophosphate + D-Alanyl-D-alanine (R01150, EC 6.3.2.4). Catalysed by D-alanine-D-alanine ligase: ddl (R70331_02715).
Pyruvate <=> Mercaptopyruvate. Mercaptopyruvate + Thioredoxin <=> Hydrogen sulfide + Pyruvate + Thioredoxin disulfide (R03105, EC 2.8.1.2). Catalysed by thiosulfate/3-mercaptopyruvate sulfurtransferase: R70331_14160.
L-Cysteine + [Enzyme]-cysteine <=> [Enzyme]-S-sulfanylcysteine. [Enzyme]-cysteine + L-Cysteine <=> [Enzyme]-S-sulfanylcysteine + L-Alanine (R07460, EC 2.8.1.7). Catalysed by cysteine desulfurase: R70331_23600, R70331_24085.
Taurine <=> Sulfoacetaldehyde. Taurine + Pyruvate <=> Sulfoacetaldehyde + L-Alanine (R05652, EC 2.6.1.77). Catalysed by taurine-pyruvate aminotransferase: R70331_29910.
Phosphoenolpyruvate <=> Pyruvate. Nucleoside triphosphate + Pyruvate <=> NDP + Phosphoenolpyruvate (R02320, EC 2.7.1.40). Catalysed by pyruvate kinase: R70331_10220.
Oxaloacetate <=> L-Aspartate. L-Aspartate + H2O + Oxygen <=> Oxaloacetate + Ammonia + Hydrogen peroxide (R00357, EC 1.4.3.16). Catalysed by L-aspartate oxidase: R70331_00310.
L-Threonine O-3-phosphate <=> D-1-Aminopropan-2-ol O-phosphate. L-Threonine O-3-phosphate <=> D-1-Aminopropan-2-ol O-phosphate + CO2 (R06530, EC 4.1.1.81). Catalysed by threonine-phosphate decarboxylase: R70331_06070.
2-Oxoglutarate <=> Succinyl-CoA. 2-Oxoglutarate + CoA + NAD+ <=> Succinyl-CoA + CO2 + NADH + H+ (R08549, EC 1.2.1.105). Catalysed by 2-oxoglutarate dehydrogenase E1 component: R70331_01675; dihydrolipoyl dehydrogenase: R70331_17065, R70331_21175; 2-oxoglutarate dehydrogenase E2 component (dihydrolipoamide succinyltransferase): R70331_01670.
D-Glutamate <=> D-Glutamine. D-Glutamine + H2O <=> D-Glutamate + Ammonia (R01579, EC 3.5.1.2). Catalysed by phosphoribosylformylglycinamidine synthase subunit PurQ / glutaminase: R70331_02965.
5'-Methylthioadenosine <=> 5'-S-Methyl-5'-thioinosine. 5'-Methylthioadenosine + H2O <=> 5'-S-Methyl-5'-thioinosine + Ammonia (R09660, EC 3.5.4.31). Catalysed by 5-methylthioadenosine/S-adenosylhomocysteine deaminase: R70331_20200, R70331_25995.
Succinate semialdehyde <=> 2,4-Dihydroxyhept-2-enedioate. Succinate semialdehyde + Pyruvate <=> 2,4-Dihydroxyhept-2-enedioate (R01647, EC 4.1.2.52). Catalysed by 4-hydroxy-2-oxoheptanedioate aldolase: R70331_28790.
2-Hydroxy-6-oxoocta-2,4,7-trienoate <=> 3-Vinylcatechol. 3-Vinylcatechol + Oxygen <=> 2-Hydroxy-6-oxoocta-2,4,7-trienoate (R05404, EC 1.13.11.2). Catalysed by catechol 2,3-dioxygenase: R70331_12600.
(S)-Methylmalonate semialdehyde <=> Propanoyl-CoA. (S)-Methylmalonate semialdehyde + CoA + NAD+ <=> Propanoyl-CoA + CO2 + NADH + H+ (R00935, EC 1.2.1.27). Catalysed by malonate-semialdehyde dehydrogenase (acetylating) / methylmalonate-semialdehyde dehydrogenase: R70331_01100, R70331_29915.
(S)-Methylmalonate semialdehyde <=> Methylmalonate. (S)-Methylmalonate semialdehyde + NAD+ + H2O <=> Methylmalonate + NADH + H+ (R03869, EC 1.2.1.3). Catalysed by aldehyde dehydrogenase (NAD+): R70331_26860.
2-Methylpropanoyl-CoA <=> [Dihydrolipoyllysine-residue (2-methylpropanoyl)transferase] S-(2-methylpropanoyl)dihydrolipoyllysine. 2-Methylpropanoyl-CoA + Enzyme N6-(dihydrolipoyl)lysine <=> CoA + [Dihydrolipoyllysine-residue (2-methylpropanoyl)transferase] S-(2-methylpropanoyl)dihydrolipoyllysine (R02662, EC 2.3.1.168). Catalysed by 2-oxoisovalerate dehydrogenase E2 component (dihydrolipoyl transacylase): R70331_21160.
2-Phenylacetamide <=> Phenylacetic acid. 2-Phenylacetamide + H2O <=> Phenylacetic acid + Ammonia (R02540, EC 3.5.1.4). Catalysed by amidase: R70331_04130, R70331_06585, R70331_07235, R70331_13645.
Mandelonitrile <=> Prunasin. Prunasin + H2O <=> Mandelonitrile + D-Glucose (R02558, EC 3.2.1.21). Catalysed by beta-glucosidase: R70331_01010, R70331_07820, R70331_08335, R70331_08350, R70331_11695, R70331_13720, R70331_22970.
Prunasin <=> Amygdalin. Prunasin + D-Glucose <=> Amygdalin + H2O (R02985, EC 3.2.1.21). Catalysed by beta-glucosidase: R70331_01010, R70331_07820, R70331_08335, R70331_08350, R70331_11695, R70331_13720, R70331_22970.
Isoquercitrin <=> Rutin. Rutin + H2O <=> Isoquercitrin + beta-L-Rhamnose (R13063, EC 3.2.1.40). Catalysed by alpha-L-rhamnosidase: R70331_08080, R70331_11715.
Quercetin <=> Isoquercitrin. Isoquercitrin + H2O <=> Quercetin + beta-D-Glucose (R13065, EC 3.2.1.21). Catalysed by beta-glucosidase: R70331_01010, R70331_07820, R70331_08335, R70331_08350, R70331_11695, R70331_13720, R70331_22970.
Itaconate <=> Itaconyl-CoA. ATP + Itaconate + CoA <=> ADP + Orthophosphate + Itaconyl-CoA (R02404, EC 6.2.1.5). Catalysed by succinyl-CoA synthetase alpha subunit: R70331_18575; succinyl-CoA synthetase beta subunit: sucC.
Glycerone phosphate <=> Methylglyoxal. Glycerone phosphate <=> Methylglyoxal + Orthophosphate (R01016, EC 4.2.3.3). Catalysed by methylglyoxal synthase: R70331_20255.
2-Deoxy-5-keto-D-gluconic acid 6-phosphate <=> 2-Deoxy-5-keto-D-gluconic acid. 2-Deoxy-5-keto-D-gluconic acid + ATP <=> 2-Deoxy-5-keto-D-gluconic acid 6-phosphate + ADP (R05661, EC 2.7.1.92). Catalysed by 5-dehydro-2-deoxygluconokinase: R70331_01095.
GTP <=> Guanosine 3'-diphosphate 5'-triphosphate. ATP + GTP <=> AMP + Guanosine 3'-diphosphate 5'-triphosphate (R00429, EC 2.7.6.5). Catalysed by GTP diphosphokinase / guanosine-3',5'-bis(diphosphate) 3'-diphosphatase: R70331_24220; GTP pyrophosphokinase: R70331_02280, R70331_11330, R70331_12300.
Guanosine 3'-diphosphate 5'-triphosphate <=> Guanosine 3',5'-bis(diphosphate). Guanosine 3'-diphosphate 5'-triphosphate + H2O <=> Guanosine 3',5'-bis(diphosphate) + Orthophosphate (R03409, EC 3.6.1.11, 3.6.1.40). Catalysed by exopolyphosphatase / guanosine-5'-triphosphate,3'-diphosphate pyrophosphatase: R70331_16930.
Guanosine 3',5'-bis(diphosphate) <=> GDP. Guanosine 3',5'-bis(diphosphate) + H2O <=> GDP + Diphosphate (R00336, EC 3.1.7.2). Catalysed by GTP diphosphokinase / guanosine-3',5'-bis(diphosphate) 3'-diphosphatase: R70331_24220.
GDP <=> GTP. GTP + Pyruvate <=> GDP + Phosphoenolpyruvate (R00430, EC 2.7.1.40). Catalysed by pyruvate kinase: R70331_10220.
Guanine <=> GMP. GMP + Diphosphate <=> Guanine + 5-Phospho-alpha-D-ribose 1-diphosphate (R01229, EC 2.4.2.22, 2.4.2.8). Catalysed by hypoxanthine phosphoribosyltransferase: R70331_00295, R70331_24800; xanthine phosphoribosyltransferase: R70331_02300, R70331_11390, R70331_30360.
Xanthine <=> Xanthosine 5'-phosphate. Xanthosine 5'-phosphate + Diphosphate <=> Xanthine + 5-Phospho-alpha-D-ribose 1-diphosphate (R02142, EC 2.4.2.22, 2.4.2.8). Catalysed by hypoxanthine phosphoribosyltransferase: R70331_00295, R70331_24800; xanthine phosphoribosyltransferase: R70331_02300, R70331_11390, R70331_30360.
Xanthosine 5'-phosphate <=> Xanthosine. Xanthosine 5'-phosphate + H2O <=> Xanthosine + Orthophosphate (R02719, EC 3.1.3.5). Catalysed by 2',3'-cyclic-nucleotide 2'-phosphodiesterase / 3'-nucleotidase / 5'-nucleotidase: R70331_09345.
Xanthosine <=> Xanthine. Xanthosine + Orthophosphate <=> Xanthine + alpha-D-Ribose 1-phosphate (R02297, EC 2.4.2.1). Catalysed by purine-nucleoside phosphorylase: R70331_21095; purine-nucleoside phosphorylase: R70331_16050; purine/pyrimidine-nucleoside phosphorylase: R70331_05970.
dGTP <=> dGMP. dGTP + H2O <=> dGMP + Diphosphate (R01855, EC 3.6.1.-). Catalysed by XTP/dITP diphosphohydrolase: R70331_16370, R70331_25150.
dGTP <=> Deoxyguanosine. dGTP + H2O <=> Deoxyguanosine + Triphosphate (R01856, EC 3.1.5.1). Catalysed by dGTPase: R70331_04770.
Deoxyguanosine <=> dGMP. ATP + Deoxyguanosine <=> ADP + dGMP (R01967, EC 2.7.1.113). Catalysed by deoxyguanosine kinase: R70331_10820.
Deoxyguanosine <=> dGMP. dGMP + H2O <=> Deoxyguanosine + Orthophosphate (R01968, EC 3.1.3.5). Catalysed by 2',3'-cyclic-nucleotide 2'-phosphodiesterase / 3'-nucleotidase / 5'-nucleotidase: R70331_09345.
Deoxyguanosine <=> Guanine. Deoxyguanosine + Orthophosphate <=> Guanine + 2-Deoxy-D-ribose 1-phosphate (R01969, EC 2.4.2.1). Catalysed by purine-nucleoside phosphorylase: R70331_21095; purine-nucleoside phosphorylase: R70331_16050.
GTP <=> dGTP. GTP + Formate <=> dGTP + CO2 + H2O (R11633, EC 1.1.98.6). Catalysed by ribonucleoside-triphosphate reductase (formate): R70331_02060.
Dihydrofolate <=> Folate. Dihydrofolate + NAD+ <=> Folate + NADH + H+ (R02235, EC 1.5.1.3). Catalysed by dihydrofolate reductase: R70331_17050.
Folate <=> Tetrahydrofolate. Tetrahydrofolate + 2 NAD+ <=> Folate + 2 NADH + 2 H+ (R00937, EC 1.5.1.3). Catalysed by dihydrofolate reductase: R70331_17050.
Tetrahydrofolate <=> 10-Formyltetrahydrofolate. 10-Formyltetrahydrofolate + H2O <=> Formate + Tetrahydrofolate (R00944, EC 3.5.1.10). Catalysed by formyltetrahydrofolate deformylase: R70331_05890.
Tetrahydrofolate <=> 10-Formyltetrahydrofolate. L-Methionyl-tRNA + 10-Formyltetrahydrofolate <=> Tetrahydrofolate + N-Formylmethionyl-tRNA (R03940, EC 2.1.2.9). Catalysed by methionyl-tRNA formyltransferase: R70331_13105.
Tetrahydrofolate <=> 5,10-Methenyltetrahydrofolate. 5'-Phosphoribosylglycinamide + 5,10-Methenyltetrahydrofolate + H2O <=> 5'-Phosphoribosyl-N-formylglycinamide + Tetrahydrofolate (R04326, EC 2.1.2.2). Catalysed by phosphoribosylglycinamide formyltransferase 1: R70331_02985.
Folate <=> Tetrahydrofolate. Tetrahydrofolate + 2 NADP+ <=> Folate + 2 NADPH + 2 H+ (R00940, EC 1.5.1.3). Catalysed by dihydrofolate reductase: R70331_17050.
Dihydrofolate <=> Folate. Dihydrofolate + NADP+ <=> Folate + NADPH + H+ (R02236, EC 1.5.1.3). Catalysed by dihydrofolate reductase: R70331_17050.
L-Methionine <=> Methanethiol. O-Acetyl-L-homoserine + Methanethiol <=> L-Methionine + Acetate (R00651, EC 2.5.1.49). Catalysed by O-acetylhomoserine (thiol)-lyase: R70331_27740.
Thiosulfate <=> Sulfite. Thiosulfate + Cyanide ion <=> Sulfite + Thiocyanate (R01931, EC 2.8.1.1). Catalysed by thiosulfate/3-mercaptopyruvate sulfurtransferase: R70331_14160.
Adenylyl sulfate <=> P1,P4-Bis(5'-adenosyl)tetraphosphate. Adenylyl sulfate + ATP <=> Sulfate + P1,P4-Bis(5'-adenosyl)tetraphosphate (R01618, EC 2.7.7.53). Catalysed by ATP adenylyltransferase: R70331_22605.
P1,P4-Bis(5'-adenosyl)tetraphosphate <=> ADP. P1,P4-Bis(5'-adenosyl)tetraphosphate + H2O <=> 2 ADP (R00125, EC 3.6.1.41). Catalysed by bis(5'-nucleosyl)-tetraphosphatase (symmetrical): R70331_08465.
Adenosine <=> Adenine. Adenosine + Orthophosphate <=> Adenine + alpha-D-Ribose 1-phosphate (R01561, EC 2.4.2.1). Catalysed by purine-nucleoside phosphorylase: R70331_21095; purine-nucleoside phosphorylase: R70331_16050; purine-nucleoside/S-methyl-5'-thioadenosine phosphorylase / adenosine deaminase: R70331_23385; purine/pyrimidine-nucleoside phosphorylase: R70331_05970.
AMP <=> Adenine. AMP + Diphosphate <=> Adenine + 5-Phospho-alpha-D-ribose 1-diphosphate (R00190, EC 2.4.2.7). Catalysed by adenine phosphoribosyltransferase: R70331_24230, R70331_24790.
P1,P4-Bis(5'-adenosyl)tetraphosphate <=> ADP. ADP + ATP <=> Orthophosphate + P1,P4-Bis(5'-adenosyl)tetraphosphate (R00126, EC 2.7.7.53). Catalysed by ATP adenylyltransferase: R70331_22605.
dATP <=> dADP. dATP + Pyruvate <=> dADP + Phosphoenolpyruvate (R01138, EC 2.7.1.40). Catalysed by pyruvate kinase: R70331_10220.
dADP <=> dAMP. ATP + dAMP <=> ADP + dADP (R01547, EC 2.7.4.3). Catalysed by adenylate kinase: R70331_28370.
dAMP <=> Deoxyadenosine. dAMP + H2O <=> Deoxyadenosine + Orthophosphate (R02088, EC 3.1.3.5). Catalysed by 2',3'-cyclic-nucleotide 2'-phosphodiesterase / 3'-nucleotidase / 5'-nucleotidase: R70331_09345.
Deoxyadenosine <=> Adenine. Deoxyadenosine + Orthophosphate <=> Adenine + 2-Deoxy-D-ribose 1-phosphate (R02557, EC 2.4.2.1). Catalysed by purine-nucleoside phosphorylase: R70331_21095; purine-nucleoside phosphorylase: R70331_16050.
dAMP <=> Deoxyadenosine. ATP + Deoxyadenosine <=> ADP + dAMP (R02089, EC 2.7.1.76). Catalysed by deoxyadenosine/deoxycytidine kinase: R70331_10825.
ATP <=> dATP. ATP + Formate <=> dATP + CO2 + H2O (R11634, EC 1.1.98.6). Catalysed by ribonucleoside-triphosphate reductase (formate): R70331_02060.
Methanesulfonic acid <=> Sulfite. Methanesulfonic acid + Reduced FMN + Oxygen <=> FMN + Sulfite + H2O + Formaldehyde (R10206, EC 1.14.14.34, 1.14.14.5). Catalysed by FMN reductase: R70331_02050.
L-Methionine <=> L-Methionine S-oxide. L-Methionine + Thioredoxin disulfide + H2O <=> L-Methionine S-oxide + Thioredoxin (R02025, EC 1.8.4.14). Catalysed by L-methionine (R)-S-oxide reductase: R70331_02570.
Cob(I)yrinate a,c diamide <=> Adenosyl cobyrinate a,c diamide. Cob(I)yrinate a,c diamide + ATP <=> Adenosyl cobyrinate a,c diamide + Triphosphate (R05220, EC 2.5.1.17). Catalysed by cob(I)alamin adenosyltransferase: R70331_09200.
1-(5'-Phosphoribosyl)-5-amino-4-imidazolecarboxamide <=> 5-Amino-4-imidazolecarboxyamide. 1-(5'-Phosphoribosyl)-5-amino-4-imidazolecarboxamide + Diphosphate <=> 5-Amino-4-imidazolecarboxyamide + 5-Phospho-alpha-D-ribose 1-diphosphate (R04378, EC 2.4.2.7). Catalysed by adenine phosphoribosyltransferase: R70331_24230, R70331_24790.
Hypoxanthine <=> Adenine. Adenine + H2O <=> Hypoxanthine + Ammonia (R01244, EC 3.5.4.2). Catalysed by adenine deaminase: R70331_03925, R70331_06650, R70331_27245.
Hypoxanthine <=> Deoxyinosine. Deoxyinosine + Orthophosphate <=> Hypoxanthine + 2-Deoxy-D-ribose 1-phosphate (R02748, EC 2.4.2.1). Catalysed by purine-nucleoside phosphorylase: R70331_21095; purine-nucleoside phosphorylase: R70331_16050.
IMP <=> Hypoxanthine. IMP + Diphosphate <=> Hypoxanthine + 5-Phospho-alpha-D-ribose 1-diphosphate (R01132, EC 2.4.2.8). Catalysed by hypoxanthine phosphoribosyltransferase: R70331_00295, R70331_24800.
Dimethylallyl diphosphate <=> tRNA containing 6-isopentenyladenosine. Dimethylallyl diphosphate + tRNA adenine <=> Diphosphate + tRNA containing 6-isopentenyladenosine (R01122, EC 2.5.1.75). Catalysed by tRNA dimethylallyltransferase: R70331_17335.
3-Methyl-2-oxobutanoic acid <=> L-Valine. L-Valine + H2O + NAD+ <=> 3-Methyl-2-oxobutanoic acid + Ammonia + NADH + H+ (R01434, EC 1.4.1.9). Catalysed by leucine dehydrogenase: R70331_04525.
3-Methyl-2-oxobutanoic acid <=> [Dihydrolipoyllysine-residue (2-methylpropanoyl)transferase] S-(2-methylpropanoyl)dihydrolipoyllysine. 3-Methyl-2-oxobutanoic acid + Enzyme N6-(lipoyl)lysine <=> [Dihydrolipoyllysine-residue (2-methylpropanoyl)transferase] S-(2-methylpropanoyl)dihydrolipoyllysine + CO2 (R01701, EC 1.2.4.4). Catalysed by 2-oxoisovalerate dehydrogenase E1 component subunit alpha: R70331_21170; 2-oxoisovalerate dehydrogenase E1 component subunit beta: R70331_21165.
2-Oxobutanoate <=> Propanoyl-CoA. 2 Oxidized ferredoxin + 2-Oxobutanoate + CoA <=> 2 Reduced ferredoxin + Propanoyl-CoA + CO2 + 2 H+ (R01199, EC 1.2.7.1). Catalysed by pyruvate ferredoxin oxidoreductase alpha subunit: R70331_15225, R70331_17550; pyruvate ferredoxin oxidoreductase gamma subunit: R70331_15220.
2-Oxobutanoate <=> Propanoyl-CoA. 2-Oxobutanoate + CoA <=> Propanoyl-CoA + Formate (R06987, EC 2.3.1.54). Catalysed by formate C-acetyltransferase: R70331_21570.
2-Oxobutanoate <=> 2-(alpha-Hydroxypropyl)thiamine diphosphate. 2-Oxobutanoate + Thiamin diphosphate <=> 2-(alpha-Hydroxypropyl)thiamine diphosphate + CO2 (R10996, EC 1.2.4.4). Catalysed by 2-oxoisovalerate dehydrogenase E1 component subunit alpha: R70331_21170; 2-oxoisovalerate dehydrogenase E1 component subunit beta: R70331_21165.
2-(alpha-Hydroxypropyl)thiamine diphosphate <=> Enzyme N6-(S-propyldihydrolipoyl)lysine. 2-(alpha-Hydroxypropyl)thiamine diphosphate + Enzyme N6-(lipoyl)lysine <=> Enzyme N6-(S-propyldihydrolipoyl)lysine + Thiamin diphosphate (R10997, EC 1.2.4.4). Catalysed by 2-oxoisovalerate dehydrogenase E1 component subunit alpha: R70331_21170; 2-oxoisovalerate dehydrogenase E1 component subunit beta: R70331_21165.
(S)-3-Methyl-2-oxopentanoic acid <=> L-Isoleucine. L-Isoleucine + NAD+ + H2O <=> (S)-3-Methyl-2-oxopentanoic acid + Ammonia + NADH + H+ (R02196, EC 1.4.1.9). Catalysed by leucine dehydrogenase: R70331_04525.
(S)-3-Methyl-2-oxopentanoic acid <=> [Dihydrolipoyllysine-residue (2-methylpropanoyl)transferase] S-(2-methylbutanoyl)dihydrolipoyllysine. (S)-3-Methyl-2-oxopentanoic acid + Enzyme N6-(lipoyl)lysine <=> [Dihydrolipoyllysine-residue (2-methylpropanoyl)transferase] S-(2-methylbutanoyl)dihydrolipoyllysine + CO2 (R04225, EC 1.2.4.4). Catalysed by 2-oxoisovalerate dehydrogenase E1 component subunit alpha: R70331_21170; 2-oxoisovalerate dehydrogenase E1 component subunit beta: R70331_21165.
(S)-2-Methylbutanoyl-CoA <=> [Dihydrolipoyllysine-residue (2-methylpropanoyl)transferase] S-(2-methylbutanoyl)dihydrolipoyllysine. (S)-2-Methylbutanoyl-CoA + Enzyme N6-(dihydrolipoyl)lysine <=> CoA + [Dihydrolipoyllysine-residue (2-methylpropanoyl)transferase] S-(2-methylbutanoyl)dihydrolipoyllysine (R03174, EC 2.3.1.168). Catalysed by 2-oxoisovalerate dehydrogenase E2 component (dihydrolipoyl transacylase): R70331_21160.
alpha-D-Glucose <=> D-Fructose (R00878, EC 5.3.1.5). Catalysed by xylose isomerase: R70331_27695.
D-Fructose <=> D-Fructose 6-phosphate. ATP + D-Fructose <=> ADP + D-Fructose 6-phosphate (R00760, EC 2.7.1.4). Catalysed by fructokinase: R70331_09310, R70331_26685.
D-Fructose 1-phosphate <=> Glycerone phosphate. D-Fructose 1-phosphate <=> Glycerone phosphate + D-Glyceraldehyde (R02568, EC 4.1.2.13). Catalysed by fructose-bisphosphate aldolase, class II: R70331_00600.
D-Fructose 1-phosphate <=> D-Fructose 1,6-bisphosphate. ATP + D-Fructose 1-phosphate <=> ADP + D-Fructose 1,6-bisphosphate (R13203, EC 2.7.1.56). Catalysed by 1-phosphofructokinase: R70331_21810.
D-Fructose <=> D-Fructose 1-phosphate. Protein N(pi)-phospho-L-histidine + D-Fructose <=> Protein histidine + D-Fructose 1-phosphate (R03232, EC 2.7.1.202). Catalysed by fructose PTS system EIIBC or EIIC component: R70331_21805.
alpha-D-Glucose <=> beta-D-Glucose (R01602, EC 5.1.3.3). Catalysed by aldose 1-epimerase: R70331_13210, R70331_26440.
beta-D-Glucose <=> beta-D-Glucose 6-phosphate. ATP + beta-D-Glucose <=> ADP + beta-D-Glucose 6-phosphate (R01600, EC 2.7.1.2). Catalysed by glucokinase: R70331_00830, R70331_05340, R70331_14530.
alpha-D-Glucose <=> Dextrin. Dextrin + H2O <=> D-Glucose + Dextrin (R01791, EC 3.2.1.10). Catalysed by oligo-1,6-glucosidase: R70331_09700, R70331_25190.
alpha-D-Glucose 6-phosphate <=> alpha-D-Glucose. Protein N(pi)-phospho-L-histidine + D-Glucose <=> Protein histidine + alpha-D-Glucose 6-phosphate (R02738, EC 2.7.1.199). Catalysed by sugar PTS system EIIA component: R70331_07535, R70331_14465; glucose PTS system EIICBA or EIICB component: R70331_09025, R70331_12860.
CTP <=> CMP. CTP + H2O <=> CMP + Diphosphate (R00515, EC 3.6.1.-). Catalysed by nucleoside triphosphate pyrophosphatase: R70331_24665.
CMP <=> Cytidine. CMP + H2O <=> Cytidine + Orthophosphate (R00511, EC 3.1.3.5, 3.1.3.-). Catalysed by 2',3'-cyclic-nucleotide 2'-phosphodiesterase / 3'-nucleotidase / 5'-nucleotidase: R70331_09345; pyrimidine 5'-nucleotidase: R70331_06225.
Cytidine <=> Uridine. Cytidine + H2O <=> Uridine + Ammonia (R01878, EC 3.5.4.5). Catalysed by cytidine deaminase: R70331_11995, R70331_23125, R70331_23695.
Cytidine <=> Cytosine. Cytidine + Orthophosphate <=> Cytosine + alpha-D-Ribose 1-phosphate (R02296, EC 2.4.2.2). Catalysed by pyrimidine-nucleoside phosphorylase: deoA; purine/pyrimidine-nucleoside phosphorylase: R70331_05970.
CMP <=> Cytidine. ATP + Cytidine <=> ADP + CMP (R00513, EC 2.7.1.48). Catalysed by uridine kinase: R70331_01150.
CMP <=> Cytidine. UTP + Cytidine <=> UDP + CMP (R00516). Catalysed by uridine kinase: R70331_01150.
CMP <=> Cytidine. GTP + Cytidine <=> GDP + CMP (R00517, EC 2.7.1.48). Catalysed by uridine kinase: R70331_01150.
CMP <=> Cytidine. dATP + Cytidine <=> dADP + CMP (R01548). Catalysed by uridine kinase: R70331_01150.
